AGORA2 Enterococcus faecium E1620: Squalene and cholesterol synthesis
Organism: Enterococcus faecium E1620
5 reactions and 5 genes.

1. Hydroxymethylglutaryl CoA synthase (HMGCOAS), EC 2.3.3.10
   CoA + H+ + Hydroxymethylglutaryl-CoA ⇌ Acetoacetyl-CoA + Acetyl-CoA + H2O  (cytosol)
   Genes: OIK_RS11380

2. Mevalonate Kinase (ATP) Cytosol (MEVK1c)
   ATP + (R)-mevalonate → (R)-5-phosphonatomevalonate(3-) + ADP + H+  (cytosol)
   Genes: OIK_RS14450

3. Phosphomevalonate Kinase, Cytosol (PMEVKc)
   (R)-5-phosphonatomevalonate(3-) + ATP → (R)-5-Diphosphomevalonate + ADP  (cytosol)
   Genes: OIK_RS14460

4. Diphosphomevalonate Decarboxylase, Cytosol (DPMVDc)
   (R)-5-Diphosphomevalonate + ATP → ADP + CO2 + Isopentenyl diphosphate + phosphate  (cytosol)
   Genes: OIK_RS14455

5. Isopentenyl-Diphosphate D-Isomerase (IPDDI), EC 5.3.3.2
   Isopentenyl diphosphate ⇌ Dimethylallyl diphosphate  (cytosol)
   Genes: OIK_RS14465

Genes: OIK_RS14455, OIK_RS11380, OIK_RS14465, OIK_RS14450, OIK_RS14460